One subsystem of AGORA2 Escherichia coli PA38, a genome-scale metabolic model of Escherichia coli PA38, version 2.01: 17 reactions and 9 genes.

1. 8-amino-7-oxononanoate synthase, EC 2.3.1.47
   L-alanine + H+ + Pimeloyl-CoA ⇌ 8-Amino-7-oxononanoate + CO2 + CoA  (cytosol)
   MetaNetX MNXR733

2. adenosylmethionine-8-amino-7-oxononanoate transaminase, EC 2.6.1.62
   8-Amino-7-oxononanoate + S-Adenosyl-L-methionine ⇌ S-Adenosyl-4-methylthio-2-oxobutanoate + 7,8-Diaminononanoate  (cytosol)
   Genes: 1005506.3.889.peg
   MetaNetX MNXR700

3. dethiobiotin synthase, EC 6.3.3.3
   ATP + CO2 + 7,8-Diaminononanoate → ADP + Dethiobiotin + 3 H+ + phosphate  (cytosol)
   Genes: 1005506.3.2031.peg or 1005506.3.893.peg
   MetaNetX MNXR1455

4. Biotin synthase, EC 2.8.1.6
   S-Adenosyl-L-methionine + Dethiobiotin + Sulfur → Biotin + 5-Deoxyadenosine + H+ + L-methionine  (cytosol)
   Genes: 1005506.3.890.peg
   MetaNetX MNXR81823

5. Biotin sulfoxide reductase, EC 1.-.-.-
   d-biotin d-sulfoxide + H+ + NADH → Biotin + H2O + NAD+  (cytosol)
   Genes: BC11_RS04775
   MetaNetX MNXR26767

6. Biotin sulfoxide reductase, EC 1.-.-.-
   d-biotin d-sulfoxide + H+ + NADPH → Biotin + H2O + NADP+  (cytosol)
   Genes: BC11_RS04775
   MetaNetX MNXR26768

7. biotin-carboxyl-carrier-protein:carbon-dioxide ligase (ADP-forming)
   Holocarboxylase (biotin covalent bound to Lys residue of apoC) + ATP + Bicarbonate → ADP + Carboxybiotin-carboxyl-carrier protein + H+ + phosphate  (cytosol)
   Genes: BC11_RS06295 and BC11_RS06290 and unknown gene and BC11_RS02590

8. Malonyl-CoA methyltransferase BioC, EC 2.1.1.197
   S-Adenosyl-L-methionine + Malonyl-CoA → S-Adenosyl-L-homocysteine + Malonyl-CoA methyl ester  (cytosol)

9. Malonyl-CoA condensation catalyzed by FabH
   H+ + Malonyl-[acyl-carrier protein] + Malonyl-CoA methyl ester → 3-ketoglutaryl-ACP methyl ester + CO2 + CoA  (cytosol)

10. 3-ketoacyl-ACP-reductase (FabG)
   3-ketoglutaryl-ACP methyl ester + H+ + NADPH → 3-hydroxyglutaryl-ACP methyl ester + NADP+  (cytosol)

11. 3-hydroxyacyl-ACP-dehydratase (FabZ)
   3-hydroxyglutaryl-ACP methyl ester → Enoylglutaryl-ACP methyl ester + H2O  (cytosol)

12. Enoyl-ACP-reductase (FabI)
   Enoylglutaryl-ACP methyl ester + H+ + NADPH → Glutaryl-ACP methyl ester + NADP+  (cytosol)

13. Glutaryl-ACP condensation catalyzed by FabB or FabF
   Glutaryl-ACP methyl ester + H+ + Malonyl-[acyl-carrier protein] → 3-ketopimeloyl-ACP methyl ester + acyl carrier protein + CO2  (cytosol)

14. 3-ketoacyl-ACP-reductase (FabG)
   3-ketopimeloyl-ACP methyl ester + H+ + NADPH → 3-hydroxypimeloyl-ACP methyl ester + NADP+  (cytosol)

15. 3-hydroxyacyl-ACP-dehydratase (FabZ)
   3-hydroxypimeloyl-ACP methyl ester → Enoylpimeloyl-ACP methyl ester + H2O  (cytosol)

16. Enoyl-ACP-reductase (FabI)
   Enoylpimeloyl-ACP methyl ester + H+ + NADPH → NADP+ + Pimeloyl-ACP methyl ester  (cytosol)

17. Cleavage of ester from pimeloyl-ACP methyl ester (BioH), EC 3.1.1.85
   H2O + Pimeloyl-ACP methyl ester → H+ + methanol + Pimeloyl-ACP  (cytosol)
   Genes: 1005506.3.3983_4.peg

Genes: 1005506.3.889.peg, BC11_RS04775, BC11_RS06295, BC11_RS06290, BC11_RS02590, 1005506.3.890.peg, 1005506.3.2031.peg, 1005506.3.893.peg, 1005506.3.3983_4.peg

Subsystem: Biotin metabolism